One subsystem of mut_unconstrained (babakml/FBA_perturbation), a genome-scale metabolic model of an organism or community that the file does not name: 7 reactions and 6 genes.
The model file names no subsystems; reactions are grouped by the subsystem or pathway that their identifiers have in BiGG, VMH, KEGG or MetaCyc, so a group may be only a fragment of its pathway.

1. L-tyrosine transport in/out via proton symport
   H+ [extracellular space] + L-Tyrosine [extracellular space] <-> H+ [cytosol] + L-Tyrosine [cytosol]
   Genes: EF0636

2. L-isoeucine transport in/out via proton symport
   L-Isoleucine [extracellular space] + H+ [extracellular space] <-> H+ [cytosol] + L-Isoleucine [cytosol]
   Genes: EF0243 or (EF1255 and EF1254) or EF0179

3. L-asparagine transport in/out via proton symport
   H+ [extracellular space] + L-Asparagine [extracellular space] <-> L-Asparagine [cytosol] + H+ [cytosol]
   Genes: unknown gene

4. L-lysine transport in/out via proton symport
   L-Lysine [extracellular space] + H+ [extracellular space] <-> L-Lysine [cytosol] + H+ [cytosol]
   Genes: EF0929

5. L-leucine transport in/out via proton symport
   H+ [extracellular space] + L-Leucine [extracellular space] <-> L-Leucine [cytosol] + H+ [cytosol]
   Genes: EF0243 or (EF1255 and EF1254) or EF0179

6. L-histidine transport in via proton symport
   L-Histidine [extracellular space] + H+ [extracellular space] <-> H+ [cytosol] + L-Histidine [cytosol]
   Genes: unknown gene

7. L-glutamine transport via permease
   L-Glutamine [extracellular space] + H+ [extracellular space] <-> H+ [cytosol] + L-Glutamine [cytosol]
   Genes: unknown gene

Genes: EF0636, EF0243, EF1255, EF1254, EF0179, EF0929

Subsystem: Transport, Vacuolar